SRR9205939.asm1 (Gibbons-Lab/2021_microbiome_course_data): Nitrogen metabolism
Organism: an organism or community that the file does not name
14 reactions and 11 genes.
The model file names no subsystems; reactions are grouped by the subsystem or pathway that their identifiers have in BiGG, VMH, KEGG or MetaCyc, so a group may be only a fragment of its pathway.

- Agmatine + H2O => N-Carbamoylputrescine + Ammonium in the cytosol. Agmatine deaminase (EC 3.5.3.12), encoded by k141_41_29.
- N-Carbamoylputrescine + 2 H2O + H+ => Bicarbonate + Ammonium + Putrescine in the cytosol. N-carbamoylputrescine amidohydrolase, encoded by k141_41_30.
- Allantoin + H2O => Allantoate + H+ in the cytosol. Allantoinase (EC 3.5.2.5), encoded by k141_33_45 or k141_96_122.
- CO2 + 5,10-Methylenetetrahydrofolate + NADH + Ammonium => Glycine + NAD+ + 5,6,7,8-Tetrahydrofolate in the cytosol. Glycine cleavage system, cytosol (EC 1.4.4.2, 1.8.1.4, 2.1.2.10), encoded by k141_9_12.
- H+ + NADH + 2 Nitric oxide => H2O + Nitrous oxide + NAD+ in the cytosol. NADH:flavorubredoxin oxidoreductase (EC 1.7.1.14), encoded by k141_23_27 and k141_28_9.
- H+ + Nitrous oxide + NADH => H2O + Nitrogen + NAD+ in the cytosol. Nitrous oxide reductase (nadh) (EC 1.7.99.6), encoded by k141_38_55.
- 5 H+ + 3 NADPH + Nitrite => 2 H2O + 3 NADP+ + Ammonium in the cytosol. Nitrite Reductase (NADPH) (EC 1.7.1.4), encoded by k141_28_9.
- 2 H+ [periplasm] + Nitrite [periplasm] + 3 Ubiquinol-8 [cytosol] => 2 H2O [periplasm] + Ammonium [periplasm] + 3 Ubiquinone-8 [cytosol]. Nitrite Reductase (Ubiquinole-8, periplasm), encoded by k141_9_9.
- 2 H+ [periplasm] + 3 Menaquinol 8 [cytosol] + Nitrite [periplasm] => 2 H2O [periplasm] + 3 Menaquinone 8 [cytosol] + Ammonium [periplasm]. Nitrite Reductase (Menaquinole-8, periplasm), encoded by k141_9_9.
- 4 H+ + 3 NADH + Nitrite => H2O + 3 NAD+ + Ammonium hydroxide in the cytosol. Nitrite reductase (NADH), encoded by k141_28_9.
- 4 H+ + 3 NADPH + Nitrite => H2O + 3 NADP+ + Ammonium hydroxide in the cytosol. Nitrite reductase (NADPH) (EC 1.7.1.4), encoded by k141_28_9.
- H2O + 2 H+ + (-)-Ureidoglycolate => CO2 + Glyoxylate + 2 Ammonium in the cytosol. Ureidoglycolate hydrolase (EC 3.5.1.116, 3.5.3.19), no gene assigned.
- L-Glutamate + H2O + NAD+ <=> 2-Oxoglutarate + 2 H+ + NADH + Ammonia in the cytosol. Glutamate dehydrogenase (NAD) (EC 1.4.1.2, 1.4.1.3, 1.4.1.4), encoded by k141_89_143.
- 2-Oxoglutarate + 2 Reduced ferredoxin + L-Glutamine + 2 H+ => 2 Oxidized ferredoxin + 2 L-Glutamate in the cytosol. L-glutamate ferredoxin oxidoreductase (EC 1.4.7.1), encoded by k141_87_192.

Genes: k141_41_29, k141_33_45, k141_96_122, k141_41_30, k141_89_143, k141_87_192, k141_9_12, k141_38_55, k141_23_27, k141_28_9, k141_9_9